Phycisphaera-mikurensis (paromita98/RECONSTRUCTION-OF-GENOME-SCALE-METABOLIC-MODEL): rosmarinic acid biosynthesis I
Organism: Phycisphaera mikurensis
7 reactions and 3 genes.

- 2-Oxoglutarate + L-Tryptophan <=> L-Glutamate + Indolepyruvate in the cytosol. L-Tryptophan:2-oxoglutarate aminotransferase (EC 2.6.1.1, 2.6.1.57, 2.6.1.27), encoded by NC_017080_1_2456569_2455376.
- 2-Oxoglutarate + 5-Hydroxy-L-tryptophan <=> L-Glutamate + 5-Hydroxyindolepyruvate in the cytosol. 5-Hydroxy-L-tryptophan:2-oxoglutarate aminotransferase (EC 2.6.1.1, 2.6.1.57, 2.6.1.27), encoded by NC_017080_1_2456569_2455376.
- NAD + PLCT <=> H+ + NADH + Phenylpyruvate in the cytosol. Phenyllactate:NAD+ oxidoreductase (EC 1.1.1.110, 1.1.1.222), encoded by NC_017080_1_3540813_3541694.
- NADP + PLCT <=> H+ + NADPH + Phenylpyruvate in the cytosol. Phenyllactate:NADP+ oxidoreductase (EC 1.1.1.110, 1.1.1.222), encoded by NC_017080_1_3540813_3541694.
- ATP + CoA + Ferulate => H+ + AMP + PPi + Feruloyl-CoA in the cytosol. Ferulate:CoA ligase (AMP-forming) (EC 6.2.1.34), encoded by NC_017080_1_557051_558412.
- NAD + HPL <=> H+ + NADH + p-hydroxyphenylpyruvate in the cytosol. 4-hydroxyphenyllactate:NAD+ oxidoreductase (EC 1.1.1.110, 1.1.1.222), encoded by NC_017080_1_3540813_3541694.
- NADP + HPL <=> H+ + NADPH + p-hydroxyphenylpyruvate in the cytosol. 4-Hydroxyphenyllactate:NADP+ oxidoreductase (EC 1.1.1.110, 1.1.1.222), encoded by NC_017080_1_3540813_3541694.